AGORA2 Bacteroides vulgatus ERR1204045: Nucleotide interconversion
Organism: Bacteroides vulgatus ERR1204045
56 reactions and 29 genes.

reaction | equation | compartment | EC | gene rule | PMID
2,3-Cyclic UMP 3-nucleotidohydrolase | 2,3-cyclic UMP(1-) + H2O => 3-UMP(2-) + H+ | cytosol | 3.1.4.16 | ERR1204045.contigs.RAST.CDS.3790 | -
2,3-Cyclic CMP 3-nucleotidohydrolase | 2,3-Cyclic CMP + H2O => 3-cmp + H+ | cytosol | 3.1.4.16 | ERR1204045.contigs.RAST.CDS.3790 | -
2,3-Cyclic AMP 3-nucleotidohydrolase | 2,3-Cyclic AMP + H2O => 3-AMP(2-) + H+ | cytosol | 3.1.4.16 | ERR1204045.contigs.RAST.CDS.3790 | -
2,3-Cyclic GMP 3-nucleotidohydrolase | 2,3-Cyclic GMP + H2O => 3-GMP + H+ | cytosol | 3.1.4.16 | ERR1204045.contigs.RAST.CDS.3790 | -
Adenylate Kinase | AMP + ATP <=> 2 ADP | cytosol | 2.7.4.3 | ERR1204045.contigs.RAST.CDS.1240 | -
adenylate kinase (Inorganic triphosphate) | AMP + triphosphate(5-) <=> ADP + Diphosphate | cytosol | 2.7.4.3 | ERR1204045.contigs.RAST.CDS.1240 | -
ADPribose Diphosphatase | ADPribose + H2O => AMP + 2 H+ + alpha-D-Ribose 5-phosphate | cytosol | 3.6.1.13 | ERR1204045.contigs.RAST.CDS.1903 or ERR1204045.contigs.RAST.CDS.1904 | -
Adenylosuccinate Synthase | L-aspartate + GTP + IMP => N6-(1,2-Dicarboxyethyl)-AMP + GDP + 2 H+ + phosphate | cytosol | 6.3.4.4 | ERR1204045.contigs.RAST.CDS.515 | -
AMP nucleosidase | AMP + H2O => Adenine + alpha-D-Ribose 5-phosphate | cytosol | 3.2.2.4 | ERR1204045.contigs.RAST.CDS.1962 | -
Purine-Nucleoside Phosphorylase (Adenosine) | Adenosine + phosphate <=> Adenine + alpha-D-Ribose 1-phosphate | cytosol | 2.4.2.1 | ERR1204045.contigs.RAST.CDS.2472 or ERR1204045.contigs.RAST.CDS.716 | -
Purine-Nucleoside Phosphorylase (Xanthosine) | phosphate + xanthosine <=> alpha-D-Ribose 1-phosphate + Xanthine | cytosol | 2.4.2.-, 2.4.2.1 | ERR1204045.contigs.RAST.CDS.716 or ERR1204045.contigs.RAST.CDS.2472 | -
3, 5-Bisphosphate Nucleotidase | H2O + adenosine 3,5-bismonophosphate(4-) => AMP + phosphate | cytosol | 3.1.3.7, 3.1.3.97 | ERR1204045.contigs.RAST.CDS.4711 | -
ATPcytidine 5-Phosphotransferase | ATP + Cytidine => ADP + CMP + H+ | cytosol | 2.7.1.213, 2.7.1.48 | ERR1204045.contigs.RAST.CDS.5091 or ERR1204045.contigs.RAST.CDS.529 | -
cytidine kinase (GTP) | Cytidine + GTP => CMP + GDP + H+ | cytosol | 2.7.1.213, 2.7.1.48 | ERR1204045.contigs.RAST.CDS.5091 or ERR1204045.contigs.RAST.CDS.529 | -
Cytidylate Kinase (CMP) | ATP + CMP <=> ADP + CDP | cytosol | 2.7.4.14, 2.7.4.25 | ERR1204045.contigs.RAST.CDS.3754 or ERR1204045.contigs.RAST.CDS.1591 | -
Nucleoside-Diphosphate Kinase (ATP:CDP) | ATP + CDP <=> ADP + CTP | cytosol | 2.7.4.6 | ERR1204045.contigs.RAST.CDS.2205 | -
ribonucleoside-triphosphate reductase (CTP) | CTP + Reduced thioredoxin => dCTP + H2O + Oxidized thioredoxin | cytosol | 1.17.4.2 | ERR1204045.contigs.RAST.CDS.419 or ERR1204045.contigs.RAST.CDS.1269 | -
Nucleoside-Diphosphate Kinase (ATP:dCDP) | ATP + dCDP <=> ADP + dCTP | cytosol | 2.7.4.6 | ERR1204045.contigs.RAST.CDS.2205 | -
Ribonucleoside-Diphosphate Reductase (CDP) | CDP + Reduced thioredoxin => dCDP + H2O + Oxidized thioredoxin | cytosol | 1.17.4.1 | ERR1204045.contigs.RAST.CDS.473 or ERR1204045.contigs.RAST.CDS.474 | -
Cytidylate Kinase (dCMP) | ATP + dCMP <=> ADP + dCDP | cytosol | 2.7.4.13, 2.7.4.14, 2.7.4.25 | ERR1204045.contigs.RAST.CDS.1591 or ERR1204045.contigs.RAST.CDS.3754 | -
Deoxyguanylate Kinase (dGMP:ATP) | ATP + dGMP <=> ADP + dGDP | cytosol | 2.7.4.12, 2.7.4.13, 2.7.4.8 | ERR1204045.contigs.RAST.CDS.1279 | -
Nucleoside-Diphosphate Kinase (ATP:dGDP) | ATP + dGDP <=> ADP + dGTP | cytosol | 2.7.4.6 | ERR1204045.contigs.RAST.CDS.2205 | -
Deoxyuridine Kinase (ATP:Deoxyuridine) | ATP + Deoxyuridine => ADP + dUMP + H+ | cytosol | 2.7.1.145, 2.7.1.21 | ERR1204045.contigs.RAST.CDS.4172 | -
Thymidylate Synthase | dUMP + 5,10-Methylenetetrahydrofolate => 7,8-Dihydrofolate + dTMP | cytosol | 2.1.1.45 | ERR1204045.contigs.RAST.CDS.3742 | -
DTMP Kinase | ATP + dTMP => ADP + dTDP | cytosol | 2.7.4.12, 2.7.4.13, 2.7.4.9 | - | -
Nucleoside-Diphosphate Kinase (ATP:dTDP) | ATP + dTDP <=> ADP + dTTP | cytosol | 2.7.4.6 | ERR1204045.contigs.RAST.CDS.2205 | -
Deoxyuridine Phosphorylase | Deoxyuridine + phosphate <=> 2-Deoxy-D-ribose 1-phosphate + uracil | cytosol | 2.4.2.1, 2.4.2.2, 2.4.2.3, 2.4.2.4 | ERR1204045.contigs.RAST.CDS.716 or ERR1204045.contigs.RAST.CDS.2472 | -
IMP Dehydrogenase | H2O + IMP + NAD+ => H+ + NADH + Xanthosine 5-phosphate | cytosol | 1.1.1.205 | ERR1204045.contigs.RAST.CDS.4719 | -
GMP Synthase | ATP + L-glutamine + H2O + Xanthosine 5-phosphate => AMP + L-glutamate + GMP + 2 H+ + Diphosphate | cytosol | 6.3.5.2 | - | -
Guanylate Kinase (GMP:ATP) | ATP + GMP <=> ADP + GDP | cytosol | 2.7.4.8 | ERR1204045.contigs.RAST.CDS.1279 | -
guanylate kinase (GMPdATP) | dATP + GMP <=> dADP + GDP | cytosol | 2.7.4.8 | ERR1204045.contigs.RAST.CDS.1279 | -
Nucleoside-Diphosphate Kinase (ATP:dADP) | ATP + dADP <=> ADP + dATP | cytosol | 2.7.4.6 | ERR1204045.contigs.RAST.CDS.2205 | -
ATP:AMP Phosphotransferase Ec:2.7.4.11 | ATP + dAMP(2-) <=> ADP + dADP | cytosol | 2.7.4.11 | ERR1204045.contigs.RAST.CDS.1240 | -
5-Nucleotidase (GMP) | GMP + H2O => Guanosine + phosphate | cytosol | 3.1.3.5 | ERR1204045.contigs.RAST.CDS.621 or ERR1204045.contigs.RAST.CDS.622 or ERR1204045.contigs.RAST.CDS.3790 | -
5-Nucleotidase (XMP) | H2O + Xanthosine 5-phosphate => phosphate + xanthosine | cytosol | 3.1.3.5 | ERR1204045.contigs.RAST.CDS.3790 or ERR1204045.contigs.RAST.CDS.622 or ERR1204045.contigs.RAST.CDS.621 | -
Nucleoside-Diphosphate Kinase (ATP:GDP) | ATP + GDP <=> ADP + GTP | cytosol | 2.7.4.6 | ERR1204045.contigs.RAST.CDS.2205 | -
Nucleoside-Diphosphate Kinase (ATP:UDP) | ATP + UDP <=> ADP + UTP | cytosol | 2.7.4.6 | ERR1204045.contigs.RAST.CDS.2205 | -
CTP Synthase (NH3) | ATP + Ammonium + UTP => ADP + CTP + 2 H+ + phosphate | cytosol | 6.3.4.2 | ERR1204045.contigs.RAST.CDS.2003 | -
UTPcytidine 5-phosphotransferase | Cytidine + UTP => CMP + H+ + UDP | cytosol | 2.7.1.48 | ERR1204045.contigs.RAST.CDS.5091 or ERR1204045.contigs.RAST.CDS.529 | -
ribonucleoside-triphosphate reductase (UTP) | Reduced thioredoxin + UTP => dUTP + H2O + Oxidized thioredoxin | cytosol | 1.17.4.2 | ERR1204045.contigs.RAST.CDS.419 or ERR1204045.contigs.RAST.CDS.1269 | -
Nucleoside-Diphosphate Kinase (ATP:dUDP) | ATP + dUDP <=> ADP + dUTP | cytosol | 2.7.4.6 | ERR1204045.contigs.RAST.CDS.2205 | -
5-Nucleotidase (dAMP) | dAMP(2-) + H2O => 2-deoxyadenosine + phosphate | cytosol | 3.1.3.5, 3.1.3.89 | ERR1204045.contigs.RAST.CDS.621 or ERR1204045.contigs.RAST.CDS.622 or ERR1204045.contigs.RAST.CDS.3790 | -
5-Nucleotidase (AMP) | AMP + H2O => Adenosine + phosphate | cytosol | 3.1.3.5 | ERR1204045.contigs.RAST.CDS.621 or ERR1204045.contigs.RAST.CDS.622 or ERR1204045.contigs.RAST.CDS.3790 | -
5-Nucleotidase (dGMP) | dGMP + H2O => Deoxyguanosine + phosphate | cytosol | 3.1.3.5, 3.1.3.89 | ERR1204045.contigs.RAST.CDS.3790 or ERR1204045.contigs.RAST.CDS.622 or ERR1204045.contigs.RAST.CDS.621 | -
guanosine-3,5-bis(diphosphate) 3-diphosphatase | H2O + Guanosine 3,5-bis(diphosphate) => GDP + Diphosphate | cytosol | 3.1.7.2 | ERR1204045.contigs.RAST.CDS.1123 | -
Ribonucleoside-Diphosphate Reductase (ADP) | ADP + Reduced thioredoxin => dADP + H2O + Oxidized thioredoxin | cytosol | 1.17.4.1 | ERR1204045.contigs.RAST.CDS.473 or ERR1204045.contigs.RAST.CDS.474 | -
Ribonucleoside-Diphosphate Reductase (GDP) | GDP + Reduced thioredoxin => dGDP + H2O + Oxidized thioredoxin | cytosol | 1.17.4.1 | ERR1204045.contigs.RAST.CDS.473 or ERR1204045.contigs.RAST.CDS.474 | -
Ribonucleoside-Diphosphate Reductase (UDP) | Reduced thioredoxin + UDP => dUDP + H2O + Oxidized thioredoxin | cytosol | 1.17.4.1 | ERR1204045.contigs.RAST.CDS.473 or ERR1204045.contigs.RAST.CDS.474 | -
ribonucleoside-triphosphate reductase (ATP) | ATP + Reduced thioredoxin => dATP + H2O + Oxidized thioredoxin | cytosol | 1.17.4.2 | ERR1204045.contigs.RAST.CDS.419 or ERR1204045.contigs.RAST.CDS.1269 | -
ribonucleoside-triphosphate reductase (GTP) | GTP + Reduced thioredoxin => dGTP + H2O + Oxidized thioredoxin | cytosol | 1.17.4.2 | ERR1204045.contigs.RAST.CDS.1269 or ERR1204045.contigs.RAST.CDS.419 | -
Sulfate Adenylyltransferase | ATP + H+ + sulfate => 5-adenylyl sulfate(2-) + Diphosphate | cytosol | 2.7.7.4 | ERR1204045.contigs.RAST.CDS.4708 or ERR1204045.contigs.RAST.CDS.4707 | -
Adenylyl-Sulfate Kinase | 5-adenylyl sulfate(2-) + ATP => ADP + H+ + Phosphoadenosine phosphosulfate | cytosol | 2.7.1.25 | ERR1204045.contigs.RAST.CDS.4709 | -
Thymidine Kinase (ATP:Thymidine) | ATP + Thymidine => ADP + dTMP + H+ | cytosol | 2.7.1.145, 2.7.1.21 | ERR1204045.contigs.RAST.CDS.4172 | -
uridylate kinase (UMP) | ATP + UMP => ADP + UDP | cytosol | 2.7.4.22 | - | -
ITPcytidine 5-phosphotransferase | Cytidine + ITP(3-) => CMP + H+ + IDP(3-) | cytosol | 2.7.4.14 | ERR1204045.contigs.RAST.CDS.1591 or ERR1204045.contigs.RAST.CDS.3754 | -
Nucleoside-Diphosphate Kinase (ATP:IDP) | ATP + IDP(3-) <=> ADP + ITP(3-) | cytosol | 2.7.4.6 | ERR1204045.contigs.RAST.CDS.2205 | -